Urea cycle in Staphylococcus aureus subsp aureus IS 3
Subsystem of AGORA2 Staphylococcus aureus subsp aureus IS 3, a genome-scale metabolic model of Staphylococcus aureus subsp aureus IS 3, version 2.01. It holds 6 reactions and 7 genes.

- Acetyl-CoA + L-glutamate -> N-acetyl-L-glutamate(2-) + CoA + H+ in the cytosol. N-acetylglutamate synthase (EC 2.3.1.1), encoded by 904775.3.2126_19_1.peg or 904775.3.2126_19_1.peg. MetaNetX MNXR30582.
- N(2)-acetyl-L-ornithine + H2O <-> Acetate + Ornithine in the cytosol. Acetylornithine deacetylase, reversible (EC 3.5.1.14, 3.5.1.16), encoded by 904775.3.2024_8.peg or 904775.3.2128.peg. MetaNetX MNXR30607.
- Carbamoyl phosphate + Ornithine <-> L-citrulline + H+ + phosphate in the cytosol. ornithine carbamoyltransferase (EC 2.1.3.3), encoded by 904775.3.14_21.peg or 904775.3.536_21.peg. MetaNetX MNXR51003.
- 2-acetamido-5-oxopentanoate + NADP+ + phosphate <-> N-acetyl-L-gamma-glutamyl phosphate(3-) + H+ + NADPH in the cytosol. N-acetyl-g-glutamyl-phosphate reductase (EC 1.2.1.38), encoded by 904775.3.2125.peg. MetaNetX MNXR571.
- L-arginine + H2O -> Ornithine + Urea in the cytosol. Arginase (EC 3.5.3.1), encoded by IS3_RS09455. Rhea 20572; KEGG R00551; MetaNetX MNXR95945.
- S-Adenosylmethioninamine + Putrescine -> 5-Methylthioadenosine + H+ + Spermidine in the cytosol. Spermidine Synthase (EC 2.5.1.16), no gene assigned. KEGG R01920; MetaNetX MNXR95860.